One subsystem of Path2Models BMID000000140451, a genome-scale metabolic model of Micrococcus luteus (strain ATCC 4698 / DSM 20030 / JCM 1464 / NBRC 3333 / NCIMB 9278 / NCTC 2665 / VKM Ac-2230): 18 reactions and 30 genes.
The model assigns no subsystems; reactions are grouped by the KEGG pathway of their KEGG reaction, so a group may be only a fragment of its pathway. Arrows are two-way because the pipeline did not curate directions.

reaction | equation | compartment | EC | gene rule | PMID
L-Phenylalanine:2-oxoglutarate aminotransferase | 2-oxoglutarate + L-phenylalanine <-> keto-phenylpyruvate + L-glutamate | intracellular | 2.6.1.1, 2.6.1.24, 2.6.1.42, 2.6.1.5, 2.6.1.57, 2.6.1.58, 2.6.1.60, 2.6.1.7, 2.6.1.9 | Mlut_07350 or Mlut_20100 or MetaCyc_GHH6_1730_MONOMER or MetaCyc_GHH6_883_MONOMER or MetaCyc_GHH6_2111_MONOMER | -
L-phenylalanine:NAD+ oxidoreductase (deaminating) | H2O + NAD(+) + L-phenylalanine <-> H(+) + NADH(2-) + NH4(+) + keto-phenylpyruvate | intracellular | 1.4.1.20, 1.4.1.9 | Mlut_07350 or Mlut_20100 | -
trans-cinnamate,NADH:oxygen oxidoreductase (2,3-hydroxylating) | H(+) + NADH(2-) + dioxygen + (2E)-3-phenylprop-2-enoate <-> (2E)-3-(cis-5,6-dihydroxycyclohexa-1,3-dien-1-yl)prop-2-enoate + NAD(+) | intracellular | 1.14.12.19 | Mlut_20060 or Mlut_20070 | -
3-phenylpropanoate,NADH:oxygen oxidoreductase (2,3-hydroxylating) | H(+) + NADH(2-) + 3-phenylpropionate + dioxygen <-> 3-(cis-5,6-dihydroxycyclohexa-1,3-dienyl)propanoate + NAD(+) | intracellular | 1.14.12.19 | Mlut_20060 or Mlut_20070 | -
(S)-3-hydroxyacyl-CoA:NAD+ oxidoreductase | H(+) + NADH(2-) + 3-oxoadipyl-CoA(5-) <-> 3-hydroxyadipyl-CoA + NAD(+) | intracellular | 1.1.1.157, 1.1.1.35 | Mlut_20240 or Mlut_20300 or MetaCyc_GHH6_1294_MONOMER or MetaCyc_GHH6_2021_MONOMER or MetaCyc_GHH6_2027_MONOMER | -
(3S)-3-hydroxyacyl-CoA hydro-lyase | H2O + 2,3-didehydroadipoyl-CoA <-> 3-hydroxyadipyl-CoA | intracellular | 4.2.1.17 | Mlut_02830 | -
acetaldehyde:NAD+ oxidoreductase (CoA-acetylating) | H(+) + NADH(2-) + acetyl-CoA(4-) <-> CoA + acetaldehyde + NAD(+) | intracellular | 1.2.1.10 | MetaCyc_GHH6_2026_MONOMER | -
2-phenylacetamide amidohydrolase | H(+) + H2O + 2-phenylacetamide <-> H(+) + NH4(+) + phenylacetate | intracellular | 3.5.1.4 | Mlut_01110 | -
L-Phenylalanine:oxygen oxidoreductase (deaminating) | H2O + dioxygen + L-phenylalanine <-> NH4(+) + keto-phenylpyruvate + hydrogen peroxide | intracellular | 1.4.3.2 | Mlut_07350 or Mlut_20100 | -
L-phenylalanine:pyruvate aminotransferase | pyruvate + L-phenylalanine <-> keto-phenylpyruvate + L-alanine zwitterion | intracellular | 2.6.1.58 | Mlut_07350 or Mlut_20100 | -
Phenylacetate:CoA ligase | diphosphate(3-) + AMP + phenylacetyl-CoA(4-) <-> CoA + ATP + phenylacetate | intracellular | 6.2.1.-, 6.2.1.30 | Mlut_20330 or MetaCyc_GHH6_2030_MONOMER | -
R09840 | H2O + phenylacetyl-CoA(4-) <-> H(+) + CoA + phenylacetate | intracellular | 3.1.2.- | Mlut_20340 or Mlut_21410 | -
N-Benzoylglycine amidohydrolase | benzoate + glycine <-> N-benzoylglycine + H2O | intracellular | 3.5.1.32 | Mlut_02420 | -
2-oxepin-2(3H)-ylideneacetyl-CoA hydrolyase | H2O + oxepin-CoA <-> 3-oxo-5,6-dehydrosuberyl-CoA semialdehyde | intracellular | 3.7.1.16 | Mlut_20290 or MetaCyc_GHH6_2026_MONOMER | -
3-oxo-5,6-dehydrosuberyl-CoA semialdehyde:NADP+ oxidoreductase | H2O + 3-oxo-5,6-dehydrosuberyl-CoA semialdehyde + NADP(+) <-> 2 H(+) + 3-oxo-5,6-dehydrosuberyl-CoA + NADPH | intracellular | 1.17.1.7 | Mlut_20290 or MetaCyc_GHH6_2026_MONOMER | -
2-(1,2-epoxy-1,2-dihydrophenyl)acetyl-CoA isomerase | oxepin-CoA <-> 2-(1,2-epoxy-1,2-dihydrophenyl)acetyl-CoA | intracellular | 5.3.3.18 | MetaCyc_GHH6_284_MONOMER | -
phenylacetyl-CoA:oxygen oxidoreductase (1,2-epoxidizing) | H2O + 2-(1,2-epoxy-1,2-dihydrophenyl)acetyl-CoA + NADP(+) <-> H(+) + dioxygen + phenylacetyl-CoA(4-) + NADPH | intracellular | 1.14.13.149 | Mlut_20150 or Mlut_20160 or Mlut_20170 or Mlut_20180 or Mlut_20190 or MetaCyc_GHH6_2012_MONOMER | -
R02601 | H2O + 2-Hydroxy-2,4-pentadienoate <-> 4-hydroxy-2-oxopentanoate | intracellular | 4.2.1.-, 4.2.1.80 | MetaCyc_GHH6_394_MONOMER or MetaCyc_GHH6_861_MONOMER | -

Subsystem: Phenylalanine metabolism